One subsystem of GCF_009876415.1 (pascalaldo/bigg_models_data), a genome-scale metabolic model of an organism or community that the file does not name: 3 reactions and 1 gene.
The model file names no subsystems; reactions are grouped by the subsystem or pathway that their identifiers have in BiGG, VMH, KEGG or MetaCyc, so a group may be only a fragment of its pathway.

1. 3-Aminopropanoate 2-oxoglutarate aminotransferase
   2-Oxoglutarate + Beta-Alanine ⇌ L-Glutamate + Malonate semialdehyde  (cytosol)

2. MSADC
   H+ + Malonate semialdehyde ⇌ Acetaldehyde + CO2  (cytosol)

3. Serine-pyruvate aminotransferase, EC 2.6.1.51
   Pyruvate + L-Serine → L-Alanine + Hydroxypyruvate  (cytosol)
   Genes: CLOINNGCF_009876415_20415

Subsystem: Alanine, aspartate and glutamate metabolism